One subsystem of A_odontolyticus (behzadk/ParaGEM), a genome-scale metabolic model of an organism or community that the file does not name: 6 reactions.
The model file names no subsystems; reactions are grouped by the subsystem or pathway that their identifiers have in BiGG, VMH, KEGG or MetaCyc, so a group may be only a fragment of its pathway.

- Acetyl-CoA + ATP + Bicarbonate → ADP + H+ + Malonyl-CoA + Phosphate in the cytosol. Acetyl-CoA carboxylase (EC 6.4.1.2), no gene assigned.
- Butanoyl-CoA + FAD ⇌ Crotonoyl-CoA + FADH2 in the cytosol. Acyl-CoA dehydrogenase (butanoyl-CoA) (EC 1.3.99.3), no gene assigned.
- FAD + Tetradecanoyl-CoA (n-C14:0CoA) ⇌ FADH2 + Trans-Tetradec-2-enoyl-CoA in the cytosol. Acyl-CoA dehydrogenase (tetradecanoyl-CoA) (EC 1.3.99.3), no gene assigned.
- Tetradecenoyl-CoA (n-C14:1CoA) ⇌ Trans-Tetradec-2-enoyl-CoA in the cytosol. 3-cis-2-trans-enoyl-CoA isomerase (EC 5.3.3.8), no gene assigned.
- FAD + Stearoyl-CoA (n-C18:0CoA) ⇌ FADH2 + Trans-Octadec-2-enoyl-CoA in the cytosol. Acyl-CoA dehydrogenase (octadecanoyl-CoA), no gene assigned.
- Octadecenoyl-CoA (n-C18:1CoA) ⇌ Trans-Octadec-2-enoyl-CoA in the cytosol. 3-cis-2-trans-enoyl-CoA isomerase (EC 5.3.3.8), no gene assigned.

Subsystem: Membrane Lipid Metabolism